Others in Enterococcus faecium E1071
Subsystem of AGORA2 Enterococcus faecium E1071, a genome-scale metabolic model of Enterococcus faecium E1071, version 2.01. It holds 4 reactions and 11 genes.

1. Malonate decarboxylase, EC 4.1.1.89
   Malonate + H+ -> Acetate + CO2  (cytosol)
   Genes: unknown gene and EFME1071_RS09600 and unknown gene and EFME1071_RS09605 and unknown gene and EFME1071_RS09610 and EFME1071_RS09595
   MetaNetX MNXR8903

2. Trimetaphosphate hydrolase
   H2O + Trimetaphosphate <-> H+ + triphosphate(5-)  (cytosol)
   Genes: E6A31_RS12765 [WP_002287450.1]

3. triphosphoribosyl-dephospho-CoA synthase
   ATP + Dephospho-CoA + H+ <-> Adenine + 2-(5-triphosphoribosyl)-3-dephospho-CoA  (cytosol)
   Genes: EFME1071_RS14970 or EFME1071_RS05675 or WP_002294574.1 or upp [WP_002294095.1] or WP_002294855.1

4. Peptide-methionine thioredoxin-disulfide S-oxidoreductase
   H2O + Peptide-L-methionine + Oxidized thioredoxin <-> Peptide-L-methionine (R)-S-oxide + Reduced thioredoxin  (cytosol)
   Genes: EFME1071_RS06590
   MetaNetX MNXR85179